Sulfur metabolism in Allomuricauda ruestringensis DSM 13258
Subsystem of KBase model GCF_000224085.1, a genome-scale metabolic model of Allomuricauda ruestringensis DSM 13258. It holds 3 reactions and 3 genes.
The model file names no subsystems; reactions are grouped by the subsystem or pathway that their identifiers have in BiGG, VMH, KEGG or MetaCyc, so a group may be only a fragment of its pathway.

- APS + trdrd → AMP + H+ + Sulfite + trdox in the cytosol. AMP,sulfite:thioredoxin-disulfide oxidoreductase(adenosine-5'-phosphosulfate-forming) (EC 1.8.4.10), encoded by MURRU_RS09655.
- 3 H2O + 3 NADP + H2S ⇌ 3 NADPH + 3 H+ + Sulfite in the cytosol. hydrogen-sulfide:NADP+ oxidoreductase (EC 1.8.1.2, 1.8.2.2), encoded by MURRU_RS13010 and MURRU_RS13005.
- 3-phosphoadenylylsulfate + trdrd → Adenosine 3-5-bisphosphate + H+ + Sulfite + trdox in the cytosol. adenosine 3',5'-bisphosphate,sulfite:oxidized-thioredoxin oxidoreductase (3'-phosphoadenosine-5'-phosphosulfate -forming) (EC 1.8.4.8), encoded by MURRU_RS09655.

Genes: MURRU_RS09655, MURRU_RS13010, MURRU_RS13005